Transport in an organism or community that the file does not name
Subsystem of iJL197 (jclachance/iJL208), a genome-scale metabolic model of an organism or community that the file does not name. It holds 64 reactions and 42 genes.

- Acetate [cytosol] <=> Acetate [extracellular space]. Acetate transporter, no gene assigned.
- Adenine [cytosol] <=> Adenine [extracellular space]. Adenine transport, no gene assigned.
- L-Arginine [extracellular space] + H+ [extracellular space] => L-Arginine [cytosol] + H+ [cytosol]. L-arginine transport in via proton symport, encoded by Mfl605 or (Mfl183 and Mfl184).
- L-Ascorbate [extracellular space] + Phosphoenolpyruvate [cytosol] => L-ascorbate-6-phosphate [cytosol] + Pyruvate [cytosol]. L-ascorbate transport via PEP:Pyr PTS, encoded by ulaA and Mfl565.
- L-Asparagine [extracellular space] + H+ [extracellular space] => L-Asparagine [cytosol] + H+ [cytosol]. L-asparagine transport in via proton symport, encoded by Mfl605 or (Mfl183 and Mfl184).
- Choline [cytosol] <=> Choline [extracellular space]. Choline transport diffusion, no gene assigned.
- CO2 [extracellular space] <=> CO2 [cytosol]. CO2 transporter via diffusion, no gene assigned.
- CoA [extracellular space] <=> CoA [cytosol]. CoA transporter, no gene assigned.
- L-alanyl-L-aspartate [extracellular space] + ATP [cytosol] + H2O [cytosol] => ADP [cytosol] + L-alanyl-L-aspartate [cytosol] + H+ [cytosol] + Phosphate [cytosol]. Dipeptide transport via ABC system (ala-asp), encoded by Mfl094 and Mfl095 and Mfl096 and dppF and Mfl098.
- ATP [cytosol] + glycyl-L-glutamic acid [extracellular space] + H2O [cytosol] => ADP [cytosol] + glycyl-L-glutamic acid [cytosol] + H+ [cytosol] + Phosphate [cytosol]. Dipeptide transport via ABC system (gly-glu), encoded by Mfl094 and Mfl095 and Mfl096 and dppF and Mfl098.
- ATP [cytosol] + N-Glycyl-L-methionine [extracellular space] + H2O [cytosol] => ADP [cytosol] + N-Glycyl-L-methionine [cytosol] + H+ [cytosol] + Phosphate [cytosol]. Dipeptide transport via ABC system (gly-met), encoded by Mfl094 and Mfl095 and Mfl096 and dppF and Mfl098.
- ATP [cytosol] + H2O [cytosol] + met-L-ala-L [extracellular space] => ADP [cytosol] + H+ [cytosol] + met-L-ala-L [cytosol] + Phosphate [cytosol]. Dipeptide transport via ABC system (met-ala), encoded by Mfl094 and Mfl095 and Mfl096 and dppF and Mfl098.
- ATP [cytosol] + N-glycyl-L-aspartic acid [extracellular space] + H2O [cytosol] => ADP [cytosol] + N-glycyl-L-aspartic acid [cytosol] + H+ [cytosol] + Phosphate [cytosol]. Dipeptide transport via ABC system (gly-asp), encoded by Mfl094 and Mfl095 and Mfl096 and dppF and Mfl098.
- ATP [cytosol] + L-Proline, 1-glycyl- [extracellular space] + H2O [cytosol] => ADP [cytosol] + L-Proline, 1-glycyl- [cytosol] + H+ [cytosol] + Phosphate [cytosol]. Dipeptide transport via ABC system (gly-pro-L), encoded by Mfl094 and Mfl095 and Mfl096 and dppF and Mfl098.
- ATP [cytosol] + Cys-Gly [extracellular space] + H2O [cytosol] => ADP [cytosol] + Cys-Gly [cytosol] + H+ [cytosol] + Phosphate [cytosol]. Dipeptide transport via ABC system (cgly), encoded by Mfl094 and Mfl095 and Mfl096 and dppF and Mfl098.
- ala-L-gln-L [extracellular space] + ATP [cytosol] + H2O [cytosol] => ADP [cytosol] + ala-L-gln-L [cytosol] + H+ [cytosol] + Phosphate [cytosol]. Dipeptide transport via ABC system (ala-gln), encoded by Mfl094 and Mfl095 and Mfl096 and dppF and Mfl098.
- ala-L-glu-L [extracellular space] + ATP [cytosol] + H2O [cytosol] => ADP [cytosol] + ala-L-glu-L [cytosol] + H+ [cytosol] + Phosphate [cytosol]. Dipeptide transport via ABC system (ala-glu), encoded by Mfl094 and Mfl095 and Mfl096 and dppF and Mfl098.
- L-alanylglycine [extracellular space] + ATP [cytosol] + H2O [cytosol] => L-alanylglycine [cytosol] + ADP [cytosol] + H+ [cytosol] + Phosphate [cytosol]. Dipeptide transport via ABC system (ala-gly), encoded by Mfl094 and Mfl095 and Mfl096 and dppF and Mfl098.
- Alanylhistidine [extracellular space] + ATP [cytosol] + H2O [cytosol] => ADP [cytosol] + Alanylhistidine [cytosol] + H+ [cytosol] + Phosphate [cytosol]. Dipeptide transport via ABC system (ala-his), encoded by Mfl094 and Mfl095 and Mfl096 and dppF and Mfl098.
- N-L-Alanyl-L-leucine [extracellular space] + ATP [cytosol] + H2O [cytosol] => ADP [cytosol] + N-L-Alanyl-L-leucine [cytosol] + H+ [cytosol] + Phosphate [cytosol]. Dipeptide transport via ABC system (ala-leu), encoded by Mfl094 and Mfl095 and Mfl096 and dppF and Mfl098.
- N-L-alanyl-L-threonine [extracellular space] + ATP [cytosol] + H2O [cytosol] => ADP [cytosol] + N-L-alanyl-L-threonine [cytosol] + H+ [cytosol] + Phosphate [cytosol]. Dipeptide transport via ABC system (ala-thr), encoded by Mfl094 and Mfl095 and Mfl096 and dppF and Mfl098.
- ATP [cytosol] + glycyl-L-asparagine [extracellular space] + H2O [cytosol] => ADP [cytosol] + glycyl-L-asparagine [cytosol] + H+ [cytosol] + Phosphate [cytosol]. Dipeptide transport via ABC system (gly-asn), encoded by Mfl094 and Mfl095 and Mfl096 and dppF and Mfl098.
- ATP [cytosol] + L-Glycylglutamine [extracellular space] + H2O [cytosol] => ADP [cytosol] + L-Glycylglutamine [cytosol] + H+ [cytosol] + Phosphate [cytosol]. Dipeptide transport via ABC system (gly-gln), encoded by Mfl094 and Mfl095 and Mfl096 and dppF and Mfl098.
- Folate [extracellular space] + H+ [extracellular space] <=> Folate [cytosol] + H+ [cytosol]. folate transport via proton simport, encoded by Mfl061 and Mfl086.
- D-Fructose [extracellular space] + Phosphoenolpyruvate [cytosol] => D-Fructose 6-phosphate [cytosol] + Pyruvate [cytosol]. Fructose transport via PEP:Pyr PTS (f6p generating), encoded by fruA.
- D-Glucosamine [extracellular space] + Phosphoenolpyruvate [cytosol] => D-Glucosamine 6-phosphate [cytosol] + Pyruvate [cytosol]. D-glucosamine transport via PEP:Pyr PTS, encoded by Mfl519 and Mfl565.
- D-Glucose [extracellular space] + Phosphoenolpyruvate [cytosol] => D-Glucose 6-phosphate [cytosol] + Pyruvate [cytosol]. D-glucose transport via PEP:Pyr PTS, encoded by (Mfl187 and Mfl565) or (ptsG_1 and Mfl565).
- L-Glutamate [extracellular space] + Sodium [extracellular space] => L-Glutamate [cytosol] + Sodium [cytosol]. Na+/glutamate symport, encoded by Mfl652.
- ATP [cytosol] + Glycerol 3-phosphate [extracellular space] + H2O [cytosol] => ADP [cytosol] + Glycerol 3-phosphate [cytosol] + H+ [cytosol] + Phosphate [cytosol]. sn-Glycerol 3-phosphate transport via ABC system (EC 3.6.3.20), encoded by ugpE and Mfl023 and ugpC and ugpA.
- Guanine [cytosol] <=> Guanine [extracellular space]. Guanine transport via diffusion, no gene assigned.
- H2O [extracellular space] <=> H2O [cytosol]. H2O transport via diffusion, no gene assigned.
- H+ [extracellular space] + L-Histidine [extracellular space] => H+ [cytosol] + L-Histidine [cytosol]. L-histidine transport in via proton symport, encoded by Mfl605 or (Mfl183 and Mfl184).
- H+ [extracellular space] + L-Isoleucine [extracellular space] => H+ [cytosol] + L-Isoleucine [cytosol]. L-isoleucine transport in via proton symport, encoded by Mfl605 or (Mfl183 and Mfl184).
- H+ [extracellular space] + Myo-Inositol [extracellular space] <=> H+ [cytosol] + Myo-Inositol [cytosol]. Myo-inositol transport, no gene assigned.
- H+ [extracellular space] + L-Lysine [cytosol] <=> H+ [cytosol] + L-Lysine [extracellular space]. L-lysine transport out via proton antiport, no gene assigned.
- L-Malate [extracellular space] <=> L-Malate [cytosol]. Malate exchange, diffusion, encoded by Mfl378.
- D-mannose [extracellular space] + Phosphoenolpyruvate [cytosol] => D-Mannose 6-phosphate [cytosol] + Pyruvate [cytosol]. D-mannose transport via PEP:Pyr PTS, encoded by ptsG_1 and Mfl565.
- ATP [cytosol] + H2O [cytosol] + L-Methionine [extracellular space] <=> ADP [cytosol] + H+ [cytosol] + L-Methionine [cytosol] + Phosphate [cytosol]. L-methionine transport via ABC system, no gene assigned.
- Nicotinamide [cytosol] <=> Nicotinamide [extracellular space]. Nicotinamide transport via diffusion, no gene assigned.
- Oxygen [extracellular space] <=> O2 [cytosol]. O2 transport by diffusion, no gene assigned.
- Octadecanoate (n-C18:0) [cytosol] <=> Octadecanoate (n-C18:0) [extracellular space]. Octadecanoate (n-C18:0) transport, encoded by degV and degV.
- H+ [extracellular space] + L-Phenylalanine [extracellular space] <=> H+ [cytosol] + L-Phenylalanine [cytosol]. L-phenylalanine transport in/out via proton symport, no gene assigned.
- ATP [cytosol] + H2O [cytosol] + Phosphonate [extracellular space] => ADP [cytosol] + H+ [cytosol] + Phosphate [cytosol] + Phosphonate [cytosol]. Phosphonate Transport abc, encoded by P29 and Mfl571. Closed in the default model.
- H+ [extracellular space] + L-Proline [extracellular space] => H+ [cytosol] + L-Proline [cytosol]. L-proline transport in via proton symport, encoded by Mfl605 or (Mfl183 and Mfl184).
- Ornithine [cytosol] + Putrescine [extracellular space] <=> Ornithine [extracellular space] + Putrescine [cytosol]. putrescine/ornithine antiporter, encoded by Mfl664.
- ATP [cytosol] + H2O [cytosol] + Putrescine [extracellular space] => ADP [cytosol] + H+ [cytosol] + Phosphate [cytosol] + Putrescine [cytosol]. putrescine transport via ABC system (EC 3.6.3.31), encoded by Mfl509 and potB and Mfl511.
- H+ [extracellular space] + Riboflavin [extracellular space] => H+ [cytosol] + Riboflavin [cytosol]. riboflavin transport in via proton symport, encoded by Mfl576.
- ATP [cytosol] + H2O [cytosol] + D-Ribose [extracellular space] => ADP [cytosol] + H+ [cytosol] + Phosphate [cytosol] + D-Ribose [cytosol]. D-ribose transport via ABC system (EC 3.6.3.17), encoded by (rbsC and Mfl667) and Mfl669 and Mfl668.
- H+ [extracellular space] + L-Serine [extracellular space] => H+ [cytosol] + L-Serine [cytosol]. L-serine transport in via proton symport, encoded by Mfl605 or (Mfl183 and Mfl184).
- ATP [cytosol] + H2O [cytosol] + Spermidine [extracellular space] => ADP [cytosol] + H+ [cytosol] + Phosphate [cytosol] + Spermidine [cytosol]. spermidine transport via ABC system (EC 3.6.3.31), encoded by Mfl509 and potB and Mfl511.
- Phosphoenolpyruvate [cytosol] + Sucrose [extracellular space] => Pyruvate [cytosol] + Sucrose 6-phosphate [cytosol]. sucrose transport via PEP:Pyr PTS, encoded by (Mfl516 and Mfl527) or (Mfl519 and Mfl565).
- ATP [cytosol] + H2O [cytosol] + Thiamin [extracellular space] => ADP [cytosol] + H+ [cytosol] + Phosphate [cytosol] + Thiamin [cytosol]. Thiamine transport via ABC system, no gene assigned.
- Thymidine [cytosol] <=> Thymidine [extracellular space]. Thymidine transport via diffusion, no gene assigned.
- Phosphoenolpyruvate [cytosol] + Trehalose [extracellular space] => Pyruvate [cytosol] + alpha,alpha'-Trehalose 6-phosphate [cytosol]. trehalose transport via PEP:Pyr PTS (EC 2.7.1.69), encoded by Mfl500 and Mfl431 and Mfl426 and Mfl519 and Mfl565.
- H+ [extracellular space] + L-Tryptophan [extracellular space] => H+ [cytosol] + L-Tryptophan [cytosol]. L-tryptophan transport in via proton symport, encoded by Mfl605 or (Mfl183 and Mfl184).
- H+ [cytosol] + L-Tyrosine [cytosol] <=> H+ [extracellular space] + L-Tyrosine [extracellular space]. tyrosine peroxisomal transport via proton symport, encoded by Mfl605 or (Mfl183 and Mfl184).
- Uracil [extracellular space] <=> Uracil [cytosol]. uracil transport via facilated diffusion, encoded by nox or Mfl413 or Mfl658.
- H+ [extracellular space] + L-Valine [extracellular space] => H+ [cytosol] + L-Valine [cytosol]. L-valine transport in via proton symport, encoded by Mfl605 or (Mfl183 and Mfl184).
- Xanthine [extracellular space] <=> Xanthine [cytosol]. xanthine reversible transport, encoded by Mfl413 or Mfl658.
- Acetaldehyde [extracellular space] <=> Acetaldehyde [cytosol]. Acetaldehyde transport, no gene assigned.
- Guanosine [extracellular space] <=> Guanosine [cytosol]. Guanosine transport, no gene assigned.
- Lipoate [extracellular space] <=> Lipoate [cytosol]. Lipoate transport, no gene assigned.
- 1-Pyrroline-5-carboxylate [cytosol] <=> 1-pyrroline-5-carboxylate [extracellular space]. 1-pyrroline-5-carboxylate transport, no gene assigned.
Boundary reactions, cytosol, both ways: L-Lactate.

Genes: Mfl605, Mfl183, Mfl184, ulaA, Mfl565, Mfl094, Mfl095, Mfl096, dppF, Mfl098, Mfl061, Mfl086, fruA, Mfl519, Mfl187, ptsG_1, Mfl652, ugpE, Mfl023, ugpC, ugpA, Mfl378, degV, P29, Mfl571, Mfl664, Mfl509, potB, Mfl511, Mfl576, rbsC, Mfl667, Mfl669, Mfl668, Mfl516, Mfl527, Mfl500, Mfl431, Mfl426, nox, Mfl413, Mfl658